One subsystem of Lactobacillus brevis strain TMW 1.2111 (Tjmoutinho/Lactobacillus), a genome-scale metabolic model of Levilactobacillus brevis: 3 reactions.
The model file names no subsystems; reactions are grouped by the subsystem or pathway that their identifiers have in BiGG, VMH, KEGG or MetaCyc, so a group may be only a fragment of its pathway.

reaction | equation | compartment | EC | gene rule | PMID
rxn03012 | L-2-Amino-6-oxopimelate => H2O + H+ + tetrahydrodipicolinate | cytosol | 3.5.99.- | - | -
UDP-N-acetylmuramoyl-L-alanyl-D-glutamate:(L)-meso-2,6-diaminoheptanedioate gamma-ligase (ADP-forming) | ATP + meso-2,6-Diaminopimelate + UDP-N-acetylmuramoyl-L-alanyl-D-glutamate => ADP + Phosphate + H+ + UDP-N-acetylmuramoyl-L-alanyl-D-gamma-glutamyl-meso-2-6-diaminopimelate | cytosol | 6.3.2.13 | - | -
UDP-N-acetylmuramoyl-L-alanyl-D-glutamyl-meso-2,6-diaminoheptanedioate:D-alanyl-D-alanine ligase(ADP-forming) | ATP + Ala-Ala + UDP-N-acetylmuramoyl-L-alanyl-D-gamma-glutamyl-meso-2-6-diaminopimelate => ADP + Phosphate + H+ + UDP-N-acetylmuramoyl-L-alanyl-D-glutamyl-6-carboxy-L-lysyl-D-alanyl- D-alanine | cytosol | 6.3.2.10, 6.3.2.15 | - | -

Subsystem: Lysine biosynthesis